mycolate biosynthesis in an organism or community that the file does not name
Subsystem of filtered-Reactions.tbl (DriesClose/Validation-PaRMMoSaHN), a genome-scale metabolic model of an organism or community that the file does not name. It holds 51 reactions and 7 genes.

1. Butyryl-[acyl-carrier protein]:malonyl-CoA C-acyltransferase(decarboxylating, oxoacyl- and enoyl-reducing) (rxn05322_c0), EC 1.3.1.9
   H+ + NADH + But-2-enoyl-[acyl-carrier protein] -> NAD + Butyryl-ACP  (cytosol)
   Genes: BCPNCO_18245 or BCPNCO_18250

2. butyryl-[acyl-carrier protein]:malonyl-[acyl-carrier-protein] C-acyltransferase (decarboxylating) (rxn05346_c0), EC 2.3.1.179, 2.3.1.41
   H+ + Butyryl-ACP + Malonyl-acyl-carrierprotein- -> CO2 + 3-Oxohexanoyl-[acp] + ACP  (cytosol)
   Genes: BCPNCO_10345 or BCPNCO_18235 or BCPNCO_18245 or BCPNCO_18260 or BCPNCO_19560

3. (3R)-3-Hydroxyhexanoyl-[acyl-carrier-protein]:NADP+ oxidoreductase (rxn05337_c0), EC 2.3.1.86
   NADP + D-3-Hydroxyhexanoyl-[acp] <-> H+ + NADPH + 3-Oxohexanoyl-[acp]  (cytosol)
   Genes: BCPNCO_18245

4. acetyl-CoA:[acyl-carrier-protein] S-acetyltransferase (rxn05349_c0), EC 2.3.1.180
   Acetyl-CoA + ACP <-> CoA + Acetyl-ACP  (cytosol)
   Genes: BCPNCO_18245 or BCPNCO_18260

5. Acyl-[acyl-carrier-protein]:malonyl-[acyl-carrier-protein] C-acyltransferase (decarboxylating) (rxn05347_c0), EC 2.3.1.179, 2.3.1.41
   H+ + Malonyl-acyl-carrierprotein- + Acetyl-ACP -> CO2 + Acetoacetyl-ACP + ACP  (cytosol)
   Genes: BCPNCO_10345 or BCPNCO_18235 or BCPNCO_18245 or BCPNCO_18260 or BCPNCO_19560

6. (3R)-3-Hydroxybutanoyl-[acyl-carrier protein]:NADP+ oxidoreductase (rxn05339_c0), EC 2.3.1.86
   NADP + (R)-3-Hydroxybutanoyl-[acyl-carrier protein] <-> H+ + NADPH + Acetoacetyl-ACP  (cytosol)
   Genes: BCPNCO_18245

7. Malonyl-CoA:[acyl-carrier-protein] S-malonyltransferase (rxn05465_c0), EC 2.3.1.39
   Malonyl-CoA + ACP -> CoA + Malonyl-acyl-carrierprotein-  (cytosol)
   Genes: BCPNCO_18245

8. Octanoyl-[acyl-carrier protein]:malonyl-[acyl-carrier-protein] C-acyltransferase (decarboxylating) (rxn05343_c0), EC 2.3.1.179, 2.3.1.41
   H+ + Octanoyl-ACP + Malonyl-acyl-carrierprotein- -> CO2 + 3-oxodecanoyl-acp + ACP  (cytosol)
   Genes: BCPNCO_10345 or BCPNCO_18235 or BCPNCO_18245 or BCPNCO_18260 or BCPNCO_19560

9. (3R)-3-Hydroxydecanoyl-[acyl-carrier-protein]:NADP+ oxidoreductase (rxn05338_c0), EC 2.3.1.86
   H+ + NADPH + 3-oxodecanoyl-acp -> NADP + (R)-3-Hydroxydecanoyl-[acyl-carrier protein]  (cytosol)
   Genes: BCPNCO_18245

10. (3R)-3-Hydroxybutanoyl-[acyl-carrier-protein] hydro-lyase (rxn05333_c0), EC 2.3.1.86
   (R)-3-Hydroxydecanoyl-[acyl-carrier protein] <-> H2O + (2E)-Decenoyl-[acp]  (cytosol)
   Genes: BCPNCO_18245

11. Decanoyl-[acyl-carrier protein]:malonyl-CoA C-acyltransferase(decarboxylating, oxoacyl- and enoyl-reducing) (rxn05327_c0), EC 1.3.1.9
   H+ + NADH + (2E)-Decenoyl-[acp] -> NAD + Decanoyl-ACP  (cytosol)
   Genes: BCPNCO_18245 or BCPNCO_18250

12. Decanoyl-[acyl-carrier protein]:malonyl-[acyl-carrier-protein] C-acyltransferase (decarboxylating) (rxn05348_c0), EC 2.3.1.179, 2.3.1.41
   H+ + Decanoyl-ACP + Malonyl-acyl-carrierprotein- -> CO2 + 3-oxododecanoyl-acp + ACP  (cytosol)
   Genes: BCPNCO_10345 or BCPNCO_18235 or BCPNCO_18245 or BCPNCO_18260 or BCPNCO_19560

13. (3R)-3-Hydroxydodecanoyl-[acyl-carrier-protein]:NADP+ oxidoreductase (rxn05340_c0), EC 2.3.1.86
   NADP + D-3-Hydroxydodecanoyl-[acp] <-> H+ + NADPH + 3-oxododecanoyl-acp  (cytosol)
   Genes: BCPNCO_18245

14. Tetradecanoyl-[acyl-carrier protein]:malonyl-[acyl-carrier-protein] C-acyltransferase (decarboxylating) (rxn05344_c0), EC 2.3.1.179, 2.3.1.41
   H+ + Myristoyl-ACP + Malonyl-acyl-carrierprotein- -> CO2 + 3-oxohexadecanoyl-acp + ACP  (cytosol)
   Genes: BCPNCO_10345 or BCPNCO_18235 or BCPNCO_18245 or BCPNCO_18260 or BCPNCO_19560

15. (3R)-3-Hydroxypalmitoyl-[acyl-carrier-protein]:NADP+ oxidoreductase (rxn05336_c0), EC 2.3.1.86
   NADP + R-3-hydroxypalmitoyl-acyl-carrierprotein- <-> H+ + NADPH + 3-oxohexadecanoyl-acp  (cytosol)
   Genes: BCPNCO_18245

16. dodecanoyl-[acyl-carrier-protein]:malonyl-[acyl-carrier-protein] C-acyltransferase (decarboxylating) (rxn05345_c0), EC 2.3.1.179, 2.3.1.41
   H+ + Dodecanoyl-ACP + Malonyl-acyl-carrierprotein- -> CO2 + 3-oxotetradecanoyl-acp + ACP  (cytosol)
   Genes: BCPNCO_10345 or BCPNCO_18235 or BCPNCO_18245 or BCPNCO_18260 or BCPNCO_19560

17. (3R)-3-Hydroxytetradecanoyl-[acyl-carrier-protein]:NADP+ oxidoreductase (rxn05342_c0), EC 2.3.1.86
   NADP + HMA <-> H+ + NADPH + 3-oxotetradecanoyl-acp  (cytosol)
   Genes: BCPNCO_18245

18. hexanoyl-[acyl-carrier protein]:malonyl-[acyl-carrier-protein] C-acyltransferase (decarboxylating) (rxn05350_c0), EC 2.3.1.179, 2.3.1.41
   H+ + Hexanoyl-ACP + Malonyl-acyl-carrierprotein- -> CO2 + 3-oxooctanoyl-acp + ACP  (cytosol)
   Genes: BCPNCO_10345 or BCPNCO_18235 or BCPNCO_18245 or BCPNCO_18260 or BCPNCO_19560

19. (3R)-3-Hydroxyoctanoyl-[acyl-carrier-protein]:NADP+ oxidoreductase (rxn05341_c0), EC 2.3.1.86
   NADP + (R)-3-Hydroxyoctanoyl-[acyl-carrier protein] <-> H+ + NADPH + 3-oxooctanoyl-acp  (cytosol)
   Genes: BCPNCO_18245

20. 3-oxoacyl-[acyl-carrier-protein] synthase (n-C12:1) (rxn07997_c0), EC 2.3.1.179, 2.3.1.41
   H+ + Malonyl-acyl-carrierprotein- + cis-dec-3-enoyl-[acyl-carrier protein] -> CO2 + ACP + 3-oxo-cis-dodec-5-enoyl-[acyl-carrier protein]  (cytosol)
   Genes: BCPNCO_10345 or BCPNCO_18235 or BCPNCO_19560

21. 3-oxoacyl-[acyl-carrier-protein] synthase (n-C14:1) (rxn07998_c0), EC 2.3.1.179, 2.3.1.41
   H+ + Malonyl-acyl-carrierprotein- + cis-dodec-5-enoyl-[acyl-carrier protein] -> CO2 + ACP + 3-oxo-cis-myristol-7-eoyl-[acyl-carrier protein]  (cytosol)
   Genes: BCPNCO_10345 or BCPNCO_18235 or BCPNCO_19560

22. 3-oxoacyl-[acyl-carrier-protein] synthase (n-C16:1) (rxn08000_c0), EC 2.3.1.179, 2.3.1.41
   H+ + Malonyl-acyl-carrierprotein- + Tetradecenoyl-ACP -> CO2 + ACP + 3-oxo-cis-palm-9-eoyl-[acyl-carrier protein]  (cytosol)
   Genes: BCPNCO_10345 or BCPNCO_18235 or BCPNCO_19560

23. 3-oxoacyl-[acyl-carrier-protein] synthase (n-C18:0) (rxn08001_c0), EC 2.3.1.179, 2.3.1.41
   H+ + Malonyl-acyl-carrierprotein- + Palmitoyl-ACP -> CO2 + ACP + 3-Oxooctadecanoyl-[acyl-carrier protein]  (cytosol)
   Genes: BCPNCO_10345 or BCPNCO_18235 or BCPNCO_19560

24. 3-oxoacyl-[acyl-carrier-protein] synthase (n-C18:1) (rxn08002_c0), EC 2.3.1.179, 2.3.1.41
   H+ + Malonyl-acyl-carrierprotein- + Hexadecenoyl-ACP -> CO2 + ACP + 3-oxo-cis-vacc-11-enoyl-[acyl-carrier protein]  (cytosol)
   Genes: BCPNCO_10345 or BCPNCO_18235 or BCPNCO_19560

25. b-ketoacyl synthetase (Iso-C14:0) (rxn13667_c0), EC 2.3.1.179, 2.3.1.41
   12 H+ + 8 NADPH + 4 Malonyl-acyl-carrierprotein- + Iso-C6:0 ACP -> 4 H2O + 4 CO2 + 8 NADP + 4 ACP + Iso-C14:0 ACP  (cytosol)
   Genes: BCPNCO_10345 or BCPNCO_18235 or BCPNCO_19560

26. b-ketoacyl synthetase (Iso-C15:0) (rxn13668_c0), EC 2.3.1.179, 2.3.1.41
   12 H+ + 8 NADPH + 4 Malonyl-acyl-carrierprotein- + Iso-C7:0 ACP -> 4 H2O + 4 CO2 + 8 NADP + 4 ACP + iso-C15:0 ACP  (cytosol)
   Genes: BCPNCO_10345 or BCPNCO_18235 or BCPNCO_19560

27. b-ketoacyl synthetase (C15:0) (rxn13669_c0), EC 2.3.1.179, 2.3.1.41
   15 H+ + 10 NADPH + 5 Malonyl-acyl-carrierprotein- + Fatty Acid (n-C5:0 ACP) -> 5 H2O + 5 CO2 + 10 NADP + 5 ACP + pentadecanoyl-ACP (n-C15:0ACP)  (cytosol)
   Genes: BCPNCO_10345 or BCPNCO_18235 or BCPNCO_19560

28. b-ketoacyl synthetase (Iso-C16:0) (rxn13671_c0), EC 2.3.1.179, 2.3.1.41
   15 H+ + 10 NADPH + 5 Malonyl-acyl-carrierprotein- + Iso-C6:0 ACP -> 5 H2O + 5 CO2 + 10 NADP + 5 ACP + Iso-C16:0 ACP  (cytosol)
   Genes: BCPNCO_10345 or BCPNCO_18235 or BCPNCO_19560

29. b-ketoacyl synthetase (C17:0) (rxn13673_c0), EC 2.3.1.179, 2.3.1.41
   18 H+ + 12 NADPH + 6 Malonyl-acyl-carrierprotein- + Fatty Acid (n-C5:0 ACP) -> 6 H2O + 6 CO2 + 12 NADP + 6 ACP + heptadecanoyl-ACP (n-C17:0ACP)  (cytosol)
   Genes: BCPNCO_10345 or BCPNCO_18235 or BCPNCO_19560

30. MALONYL-ACPDECARBOX-RXN (rxn27984_c0), EC 2.3.1.179, 2.3.1.41
   H+ + Malonyl-acyl-carrierprotein- -> CO2 + Acetyl-ACP  (cytosol)
   Genes: BCPNCO_10345 or BCPNCO_18235 or BCPNCO_19560

31. Dodecanoyl-[acyl-carrier protein]:malonyl-CoA C-acyltransferase(decarboxylating, oxoacyl- and enoyl-reducing) (rxn05324_c0), EC 1.3.1.9
   H+ + NADH + (2E)-Dodecenoyl-[acp] -> NAD + Dodecanoyl-ACP  (cytosol)
   Genes: BCPNCO_18245 or BCPNCO_18250

32. (3R)-3-Hydroxybutanoyl-[acyl-carrier-protein] hydro-lyase (rxn05330_c0), EC 2.3.1.86
   D-3-Hydroxyhexanoyl-[acp] <-> H2O + (2E)-Hexenoyl-[acp]  (cytosol)
   Genes: BCPNCO_18245

33. Hexanoyl-[acyl-carrier protein]:malonyl-CoA C-acyltransferase(decarboxylating, oxoacyl- and enoyl-reducing) (rxn05326_c0), EC 1.3.1.9
   H+ + NADH + (2E)-Hexenoyl-[acp] -> NAD + Hexanoyl-ACP  (cytosol)
   Genes: BCPNCO_18245 or BCPNCO_18250

34. (3R)-3-Hydroxypalmitoyl-[acyl-carrier-protein] hydro-lyase (rxn05332_c0), EC 2.3.1.86
   R-3-hydroxypalmitoyl-acyl-carrierprotein- <-> H2O + (2E)-Hexadecenoyl-[acp]  (cytosol)
   Genes: BCPNCO_18245

35. Hexadecanoyl-[acyl-carrier protein]:malonyl-CoA C-acyltransferase(decarboxylating, oxoacyl- and enoyl-reducing) (rxn05328_c0), EC 1.3.1.9
   H+ + NADH + (2E)-Hexadecenoyl-[acp] -> NAD + hexadecanoyl-acp  (cytosol)
   Genes: BCPNCO_18245 or BCPNCO_18250

36. trans hexadecenoyl-[acp] reductase (rxn08392_c0), EC 1.3.1.9
   H+ + NADH + (2E)-Hexadecenoyl-[acp] -> NAD + Palmitoyl-ACP  (cytosol)
   Genes: BCPNCO_18250

37. (3R)-3-Hydroxybutanoyl-[acyl-carrier-protein] hydro-lyase (rxn05334_c0), EC 2.3.1.86
   (R)-3-Hydroxyoctanoyl-[acyl-carrier protein] -> H2O + (2E)-Octenoyl-[acp]  (cytosol)
   Genes: BCPNCO_18245

38. Octanoyl-[acyl-carrier protein]:malonyl-CoA C-acyltransferase(decarboxylating, oxoacyl- and enoyl-reducing) (rxn05325_c0), EC 1.3.1.9
   H+ + NADH + (2E)-Octenoyl-[acp] -> NAD + Octanoyl-ACP  (cytosol)
   Genes: BCPNCO_18245 or BCPNCO_18250

39. (3R)-3-Hydroxypalmitoyl-[acyl-carrier-protein] hydro-lyase (rxn05335_c0), EC 2.3.1.86
   HMA <-> H2O + (2E)-Tetradecenoyl-[acp]  (cytosol)
   Genes: BCPNCO_18245

40. Tetradecanoyl-[acyl-carrier protein]:malonyl-CoA C-acyltransferase(decarboxylating, oxoacyl- and enoyl-reducing) (rxn05323_c0), EC 1.3.1.9
   H+ + NADH + (2E)-Tetradecenoyl-[acp] -> NAD + Myristoyl-ACP  (cytosol)
   Genes: BCPNCO_18245 or BCPNCO_18250

41. acyl-[acyl-carrier-protein]:NAD+ oxidoreductase (rxn05994_c0), EC 1.3.1.9
   H+ + NADH + trans-2,3-Dehydroacyl-[acyl-carrier protein] -> NAD + Acyl-[acyl-carrier protein]  (cytosol)
   Genes: BCPNCO_18250

42. S-Adenosyl-L-methionine:unsaturated-phospholipid methyltransferase (cyclizing) (rxn06373_c0), EC 2.1.1.79
   S-Adenosyl-L-methionine + Phospholipid olefinic fatty acid -> H+ + S-Adenosyl-homocysteine + Phospholipid cyclopropane fatty acid  (cytosol)
   Genes: BCPNCO_04645

43. rxn07579 (rxn07579_c0), EC 1.3.1.9
   H+ + NADH + (2E)-Octadecenoyl-[acp] -> NAD + Stearoyl-[acyl-carrier protein]  (cytosol)
   Genes: BCPNCO_18250

44. cyclopropane fatty acid synthase (Phosphatidylethanolamine, n-C16:0) (rxn08206_c0), EC 2.1.1.79
   2 S-Adenosyl-L-methionine + phosphatidylethanolamine dihexadec-9enoyl -> 3 H+ + 2 S-Adenosyl-homocysteine + cyclopropane phosphatidylethanolamine dihexadec-9,10-cyclo-anoyl  (cytosol)
   Genes: BCPNCO_04645

45. cyclopropane fatty acid synthase (Phosphatidylglycerol, n-C16:0) (rxn08207_c0), EC 2.1.1.79
   2 S-Adenosyl-L-methionine + Phosphatidylglycerol dihexadec-9-enoyl -> 2 H+ + 2 S-Adenosyl-homocysteine + cyclopropane phosphatidylglycerol dihexadec-9,10-cyclo-anoyl  (cytosol)
   Genes: BCPNCO_04645

46. cyclopropane fatty acid synthase (Phosphatidylethanolamine, n-C18:0) (rxn08208_c0), EC 2.1.1.79
   2 S-Adenosyl-L-methionine + phosphatidylethanolamine dioctadec-11-enoyl -> 3 H+ + 2 S-Adenosyl-homocysteine + cyclopropane phosphatidylethanolamine dioctadec-11,12-cyclo-anoyl  (cytosol)
   Genes: BCPNCO_04645

47. cyclopropane fatty acid synthase (Phosphatidylglycerol, n-C18:0) (rxn08209_c0), EC 2.1.1.79
   2 S-Adenosyl-L-methionine + Phosphatidylglycerol dioctadec-11-enoyl -> 2 H+ + 2 S-Adenosyl-homocysteine + cyclopropane phosphatidylglycerol dioctadec-11,12-cyclo-anoyl  (cytosol)
   Genes: BCPNCO_04645

48. enoyl-[acyl-carrier-protein] reductase (NADH) (n-C12:1) (rxn08386_c0), EC 1.3.1.9
   H+ + NADH + trans-3-cis-5-dodecenoyl-[acyl-carrier protein] <-> NAD + cis-dodec-5-enoyl-[acyl-carrier protein]  (cytosol)
   Genes: BCPNCO_18250

49. enoyl-[acyl-carrier-protein] reductase (NADH) (n-C14:1) (rxn08390_c0), EC 1.3.1.9
   H+ + NADH + trans-3-cis-7-myristoleoyl-[acyl-carrier protein] <-> NAD + Tetradecenoyl-ACP  (cytosol)
   Genes: BCPNCO_18250

50. enoyl-[acyl-carrier-protein] reductase (NADH) (n-C16:1) (rxn08394_c0), EC 1.3.1.9
   H+ + NADH + trans-3-cis-9-palmitoleoyl-[acyl-carrier protein] <-> NAD + Hexadecenoyl-ACP  (cytosol)
   Genes: BCPNCO_18250

51. enoyl-[acyl-carrier-protein] reductase (NADH) (n-C18:1) (rxn08398_c0), EC 1.3.1.9
   H+ + NADH + trans-3-cis-11-vacceoyl-[acyl-carrier protein] <-> NAD + Octadecenoyl-ACP  (cytosol)
   Genes: BCPNCO_18250

Genes: BCPNCO_18245, BCPNCO_18250, BCPNCO_10345, BCPNCO_18235, BCPNCO_18260, BCPNCO_19560, BCPNCO_04645